NP_bin_63_pep (JianfengLiu1/Biohydrogen_GEMs_iMeta): Folate Metabolism
Organism: an organism or community that the file does not name
5 reactions and 1 gene.
The model file names no subsystems; reactions are grouped by the subsystem or pathway that their identifiers have in BiGG, VMH, KEGG or MetaCyc, so a group may be only a fragment of its pathway.

reaction | equation | compartment | EC | gene rule | PMID
Formate-tetrahydrofolate ligase | ATP + Formate + 5,6,7,8-Tetrahydrofolate -> 10-Formyltetrahydrofolate + ADP + Phosphate | cytosol | 6.3.4.3 | - | -
5 10 methylenetetrahydrofolatereductase  NADPH | 2 H+ + 5,10-Methylenetetrahydrofolate + Nicotinamide adenine dinucleotide phosphate - reduced -> 5-Methyltetrahydrofolate + Nicotinamide adenine dinucleotide phosphate | cytosol | 1.5.1.20 | - | -
MTHFD2 | 5,10-Methylenetetrahydrofolate + Nicotinamide adenine dinucleotide -> H+ + 5,10-Methenyltetrahydrofolate + Nicotinamide adenine dinucleotide - reduced | cytosol | 1.5.1.15 | - | -
Tetrahydrofolate aminomethyltransferase | H2O + 5,10-Methenyltetrahydrofolate -> 5-Formyltetrahydrofolate + H+ | cytosol | 2.1.2.10 | NP_bin_63_GM001192 | -
Aminomethyltransferase | 5-Formyltetrahydrofolate + H+ -> H2O + 5,10-Methenyltetrahydrofolate | cytosol | 2.1.2.10 | - | -